Thiamine metabolism in Escherichia coli O157 H7 str EC536
Subsystem of AGORA2 Escherichia coli O157 H7 str EC536, a genome-scale metabolic model of Escherichia coli O157 H7 str EC536, version 2.01. It holds 14 reactions and 14 genes.

reaction | equation | compartment | EC | gene rule | PMID
4-amino-5-hydroxymethyl-2-methylpyrimidine synthetase | 5-amino-1-(5-phospho-D-ribosyl)imidazole + H2O → 4-Amino-5-hydroxymethyl-2-methylpyrimidine + glycolaldehyde + 0.5 O2 + phosphate | cytosol | - | EC536_RS0123185 | -
hydroxymethylpyrimidine kinase (ATP) | 4-Amino-5-hydroxymethyl-2-methylpyrimidine + ATP → 4-Amino-2-methyl-5-phosphomethylpyrimidine + ADP + H+ | cytosol | 2.7.1.49 | EC536_RS0104115 | -
phosphomethylpyrimidine kinase | 4-Amino-2-methyl-5-phosphomethylpyrimidine + ATP → 2-Methyl-4-amino-5-hydroxymethylpyrimidine diphosphate + ADP | cytosol | 2.7.4.7 | 702436.3.754_18.peg | -
thiamine-phosphate diphosphorylase | 2-Methyl-4-amino-5-hydroxymethylpyrimidine diphosphate + 4-Methyl-5-(2-phosphoethyl)-thiazole + H+ → Diphosphate + Thiamin monophosphate | cytosol | 2.5.1.3 | EC536_RS0123180 | -
Thiamin Phosphatase | H2O + Thiamin monophosphate → phosphate + Thiamin | cytosol | 3.1.3.1, 3.1.3.100, 3.1.3.2 | - | -
thiamine kinase | ATP + Thiamin → ADP + H+ + Thiamin monophosphate | cytosol | 2.7.1.89 | EC536_RS0124295 | -
thiamine-phosphate kinase | ATP + Thiamin monophosphate → ADP + Thiamine diphosphate | cytosol | 2.7.4.16 | EC536_RS0117760 | -
Thiamine-phosphate diphosphorylase | 2-Methyl-4-amino-5-hydroxymethylpyrimidine diphosphate + 4-Methyl-5-[2-(phosphonooxy)ethyl]-1,3-thiazole-2-carboxylate + 2 H+ ⇌ CO2 + Diphosphate + Thiamin monophosphate | cytosol | - | 702436.3.4388_5.peg | -
4-amino-2-methyl-5-phosphomethylpyrimidine synthetase | 5-amino-1-(5-phospho-D-ribosyl)imidazole + H2O + NAD+ → 4-Amino-2-methyl-5-phosphomethylpyrimidine + 2 Formate + 3 H+ + NADH | cytosol | - | - | -
4-amino-2-methyl-5-phosphomethylpyrimidine synthetase | 5-amino-1-(5-phospho-D-ribosyl)imidazole + S-Adenosyl-L-methionine → 4-Amino-2-methyl-5-phosphomethylpyrimidine + carbon monoxide + 5-Deoxyadenosine + Formate + 2 H+ + L-methionine | cytosol | - | 702436.3.4389_16.peg | -
hydroxyethylthiazole kinase | 4-Methyl-5-(2-hydroxyethyl)-thiazole + ATP → 4-Methyl-5-(2-phosphoethyl)-thiazole + ADP + H+ | cytosol | 2.7.1.50 | EC536_RS0104110 | -
tRNA uracil 4-sulfurtransferase | Adenylyl-[ThiS protein] + S-sulfanylcysteine-[IscS protein] + NADPH ⇌ AMP + HS-[IscS protein] + NADP+ + Thiocarboxy-[ThiS protein] | cytosol | - | 702436.3.3326_15.peg | -
Thiazole synthase | 1-deoxy-D-xylulose 5-phosphate + Iminoglycine + Thiocarboxy-[ThiS protein] ⇌ 2-[(2R,5Z)-2-Carboxy-4-methylthiazol-5(2H)-ylidene]ethyl phosphate + 2 H2O + H+ + [ThiS protein] | cytosol | - | 702436.3.4385.peg | -
thiazole phosphate synthesis | ATP + L-cysteine + 1-deoxy-D-xylulose 5-phosphate + L-tyrosine → 4-Hydroxy-benzyl alcohol + 4-Methyl-5-(2-phosphoethyl)-thiazole + L-alanine + AMP + CO2 + H2O + H+ + Diphosphate | cytosol | - | unknown gene and EC536_RS0123170 and unknown genes and EC536_RS0123165 and EC536_RS0123175 | -

Genes: EC536_RS0123185, 702436.3.4389_16.peg, 702436.3.4385.peg, EC536_RS0104110, EC536_RS0104115, 702436.3.754_18.peg, 702436.3.3326_15.peg, EC536_RS0123170, EC536_RS0123165, EC536_RS0123175, EC536_RS0124295, EC536_RS0117760, EC536_RS0123180, 702436.3.4388_5.peg